# Polyketide sugar unit biosynthesis - Pseudomonas syringae pv. syringae B728a
KEGG pathway psb00523
Organism: Pseudomonas syringae pv. syringae B728a (Prokaryotes > Bacteria > other Gammaproteobacteria > Pseudomonas)
Derived from the reference map by orthology, which does not show that the pathway is active here.
Class: Metabolism > Metabolism of terpenoids and polyketides

dTDP-L-Rha biosynthesis, Glc-1P => dTDP-L-Rha (module M00793, complete in this genome)
(1) D-Glucose 1-phosphate => dTDP-glucose. dTTP + D-Glucose 1-phosphate <=> Diphosphate + dTDP-glucose (R02328, EC 2.7.7.24). Catalysed by glucose-1-phosphate thymidylyltransferase: Psyr_0924.
(2) dTDP-glucose => dTDP-4-oxo-6-deoxy-D-glucose. dTDP-glucose <=> dTDP-4-oxo-6-deoxy-D-glucose + H2O (R06513, EC 4.2.1.46). Catalysed by dTDP-glucose 4,6-dehydratase: Psyr_0926, Psyr_4935.
(3) dTDP-4-oxo-6-deoxy-D-glucose <=> dTDP-4-dehydro-beta-L-rhamnose (R06514, EC 5.1.3.13). Catalysed by dTDP-4-dehydrorhamnose 3,5-epimerase: Psyr_4936.
(4) dTDP-4-dehydro-beta-L-rhamnose => dTDP-L-rhamnose. dTDP-L-rhamnose + NADP+ <=> dTDP-4-dehydro-beta-L-rhamnose + NADPH + H+ (R02777, EC 1.1.1.133). Catalysed by dTDP-4-dehydrorhamnose reductase: Psyr_0925, Psyr_4476.

Modules complete in this genome
- dTDP-L-Rha biosynthesis, Glc-1P => dTDP-L-Rha (M00793)
